Gut microbiome atlas model msp_0178: Fructose and mannose metabolism
Organism: Ruminococcus sp. A254.MGS-254 & CAG:254 (metagenomic species pangenome msp_0178)
12 reactions.
The model file names no subsystems; reactions are grouped by the subsystem or pathway that their identifiers have in BiGG, VMH, KEGG or MetaCyc, so a group may be only a fragment of its pathway.

1. alpha-D-Glucose:NADP+ 1-oxidoreductase, EC 1.1.1.21
   NADPH + D-Glucose + H+ → NADP + Sorbitol  (cytosol)

2. D-Glucitol:NAD+ 2-oxidoreductase, EC 1.1.1.14, 1.1.1.15
   NAD + Sorbitol ⇌ NADH + H+ + D-Fructose  (cytosol)

3. Protein-N(pai)-phosphohistidine:sugar N(pai)-phosphotransferase, EC 2.7.1.69
   H+ + D-Fructose + Protein N-pros-phosphohistidine → D-fructose-1-phosphate + Protein histidine  (cytosol)

4. ATP:D-fructose-1-phosphate 6-phosphotransferase, EC 2.7.1.56
   ATP + D-fructose-1-phosphate → ADP + D-fructose-1,6-bisphosphate  (cytosol)

5. D-Fructose 1-phosphate D-glyceraldehyde-3-phosphate-lyase, EC 4.1.2.13
   D-fructose-1-phosphate → Glycerone-phosphate + D-Glyceraldehyde  (cytosol)

6. Protein-N(pai)-phosphohistidine:sugar N(pai)-phosphotransferase, EC 2.7.1.69
   H+ + Sorbitol + Protein N-pros-phosphohistidine → Sorbitol 6-phosphate + Protein histidine  (cytosol)

7. D-Mannose 6-phosphate 1,6-phosphomutase, EC 5.4.2.8
   D-mannose-6-phosphate ⇌ D-Mannose1-phosphate  (cytosol)

8. GTP:alpha-D-mannose-1-phosphate guanylyltransferase, EC 2.7.7.13
   GTP + D-Mannose1-phosphate ⇌ PPi + GDP-mannose  (cytosol)

9. GDPmannose 4,6-hydro-lyase, EC 4.2.1.47
   GDP-mannose → H2O + GDP-4-dehydro-D-rhamnose  (cytosol)

10. GDP-6-deoxy-D-mannose:NAD+ 4-oxidoreductase, EC 1.1.1.187, 1.1.1.281
   NADH + H+ + GDP-4-dehydro-D-rhamnose → NAD + GDP-D-rhamnose  (cytosol)

11. GDP-6-deoxy-D-mannose:NADP+ 4-oxidoreductase, EC 1.1.1.187, 1.1.1.281
   NADP + GDP-D-rhamnose ⇌ NADPH + H+ + GDP-4-dehydro-D-rhamnose  (cytosol)

12. ATP:D-allose 6-phosphotransferase, EC 2.7.1.55
   ATP + D-Allose → ADP + D-Allose 6-phosphate  (cytosol)